One subsystem of SGB_006 (petemeng/metagenomics-best-practices), a genome-scale metabolic model of an organism or community that the file does not name: 19 reactions and 15 genes.

1. L-Leucine:2-oxoglutarate aminotransferase, EC 2.6.1.6, 2.6.1.42
   2-Oxoglutarate + L-Leucine <-> L-Glutamate + 4MOP  (cytosol)
   Genes: SGB_006__k141_12760_2 or SGB_006__k141_36432_2 or SGB_006__k141_54292_2

2. L-Valine:2-oxoglutarate aminotransferase, EC 2.6.1.6, 2.6.1.42
   2-Oxoglutarate + L-Valine <-> L-Glutamate + 3-Methyl-2-oxobutanoate  (cytosol)
   Genes: SGB_006__k141_12760_2 or SGB_006__k141_36432_2 or SGB_006__k141_54292_2

3. L-Isoleucine:2-oxoglutarate aminotransferase, EC 2.6.1.6, 2.6.1.42
   2-Oxoglutarate + L-Isoleucine <-> L-Glutamate + 3MOP  (cytosol)
   Genes: SGB_006__k141_12760_2 or SGB_006__k141_36432_2 or SGB_006__k141_54292_2

4. 2,3-Dihydroxy-3-methylbutanoate hydro-lyase, EC 4.2.1.9
   2,3-Dihydroxy-isovalerate -> H2O + 3-Methyl-2-oxobutanoate  (cytosol)
   Genes: SGB_006__k141_38679_1 or SGB_006__k141_46471_1

5. (R)-2,3-Dihydroxy-3-methylbutanoate hydro-lyase, EC 4.2.1.9
   (2R)-2,3-dihydroxy-3-methylbutanoate -> H2O + 3-Methyl-2-oxobutanoate  (cytosol)
   Genes: SGB_006__k141_38679_1 or SGB_006__k141_46471_1

6. pyruvate:pyruvate acetaldehydetransferase (decarboxylating), EC 2.2.1.6
   H+ + 2 Pyruvate -> CO2 + ALCTT  (cytosol)
   Genes: SGB_006__k141_16279_8 and (SGB_006__k141_17799_2 or SGB_006__k141_53500_1)

7. 2-Acetolactate pyruvate-lyase (carboxylating), EC 2.2.1.6
   ALCTT + TPP <-> Pyruvate + 2-Hydroxyethyl-ThPP  (cytosol)
   Genes: SGB_006__k141_16279_8 and (SGB_006__k141_17799_2 or SGB_006__k141_53500_1)

8. pyruvate:thiamin diphosphate acetaldehydetransferase (decarboxylating), EC 1.2.4.1
   H+ + Pyruvate + TPP -> CO2 + 2-Hydroxyethyl-ThPP  (cytosol)
   Genes: (SGB_006__k141_16279_8 or SGB_006__k141_52449_2) and (SGB_006__k141_17799_2 or SGB_006__k141_53500_1)

9. (S)-2-Aceto-2-hydroxybutanoate pyruvate-lyase (carboxylating), EC 2.2.1.6
   2-Hydroxyethyl-ThPP + 2-Oxobutyrate <-> TPP + 2-Aceto-2-hydroxybutanoate  (cytosol)
   Genes: SGB_006__k141_16279_8 and (SGB_006__k141_17799_2 or SGB_006__k141_53500_1)

10. (S)-2-Acetolactate pyruvate-lyase (carboxylating), EC 2.2.1.6
   TPP + (2S)-2-hydroxy-2-methyl-3-oxobutanoate <-> Pyruvate + 2-Hydroxyethyl-ThPP  (cytosol)
   Genes: SGB_006__k141_16279_8 and (SGB_006__k141_17799_2 or SGB_006__k141_53500_1)

11. rxn05109, EC 2.3.3.21
   H2O + Pyruvate + Acetyl-CoA -> H+ + CoA + D-Citramalate  (cytosol)
   Genes: SGB_006__k141_7650_3

12. (R)-2-Methylmalate hydro-lyase, EC 4.2.1.35
   D-Citramalate <-> H2O + Citraconate  (cytosol)
   Genes: SGB_006__k141_17181_2 and SGB_006__k141_17181_3

13. rxn02751
   H2O + Citraconate <-> D-erythro-3-Methylmalate  (cytosol)
   Genes: SGB_006__k141_17181_2

14. (2R,3S)-3-methylmalate:NAD+ oxidoreductase, EC 1.1.1.85
   NAD + D-erythro-3-Methylmalate -> CO2 + NADH + 2-Oxobutyrate  (cytosol)
   Genes: SGB_006__k141_14919_2 or SGB_006__k141_7650_2

15. pyruvate:2-oxobutanoate acetaldehydetransferase (decarboxylating), EC 2.2.1.6
   H+ + Pyruvate + 2-Oxobutyrate -> CO2 + 2-Aceto-2-hydroxybutanoate  (cytosol)
   Genes: SGB_006__k141_16279_8 and (SGB_006__k141_17799_2 or SGB_006__k141_53500_1)

16. ketol-acid reductoisomerase (2-Acetolactate), EC 1.1.1.86
   H+ + NADPH + 2-Aceto-2-hydroxybutanoate <-> NADP + 2,3-Dihydroxy-3-methylvalerate  (cytosol)
   Genes: SGB_006__k141_41887_1

17. (R)-2,3-Dihydroxy-3-methylpentanoate hydro-lyase, EC 4.2.1.9
   2,3-Dihydroxy-3-methylvalerate -> H2O + 3MOP  (cytosol)
   Genes: SGB_006__k141_38679_1 or SGB_006__k141_46471_1

18. dihydroxy-acid dehydratase (2,3-dihydroxy-3-methylpentanoate), EC 4.2.1.9
   2,3-Dihydroxy-3-methylvalerate -> H2O + (R)-2-Oxo-3-methylpentanoate  (cytosol)
   Genes: SGB_006__k141_38679_1 or SGB_006__k141_46471_1

19. pyruvate:pyruvate acetaldehydetransferase (decarboxylating), EC 2.2.1.6
   H+ + 2 Pyruvate -> CO2 + (2S)-2-hydroxy-2-methyl-3-oxobutanoate  (cytosol)
   Genes: SGB_006__k141_16279_8 and (SGB_006__k141_17799_2 or SGB_006__k141_53500_1)

Genes: SGB_006__k141_16279_8, SGB_006__k141_17799_2, SGB_006__k141_53500_1, SGB_006__k141_52449_2, SGB_006__k141_14919_2, SGB_006__k141_7650_2, SGB_006__k141_12760_2, SGB_006__k141_36432_2, SGB_006__k141_54292_2, SGB_006__k141_38679_1, SGB_006__k141_46471_1, SGB_006__k141_17181_2, SGB_006__k141_17181_3, SGB_006__k141_7650_3, SGB_006__k141_41887_1

Subsystem: L-isoleucine biosynthesis II